One subsystem of Path2Models BMID000000141138, a genome-scale metabolic model of Haloquadratum walsbyi (strain DSM 16790 / HBSQ001): 14 reactions and 5 genes.
The model assigns no subsystems; reactions are grouped by the KEGG pathway of their KEGG reaction, so a group may be only a fragment of its pathway. Arrows are two-way because the pipeline did not curate directions.

1. R07763, EC 1.1.1.100
   H(+) + 3-Oxostearoyl-[acp] + NADPH <=> 3-Hydroxyoctadecanoyl-[acp] + NADP(+)  (intracellular)
   Genes: HQ_RS06730 [HQ2309A]

2. R07759, EC 1.1.1.-, 1.1.1.211, 1.1.1.330
   H(+) + 3-oxooctadecanoyl-CoA(4-) + NADPH <=> 3-hydroxyoctadecanoyl-CoA(4-) + NADP(+)  (intracellular)
   Genes: HQ_RS06730 [HQ2309A]

3. R07760, EC 4.2.1.-, 4.2.1.134, 4.2.1.17, 4.2.1.74
   H2O + trans-2-octadecenoyl-CoA(4-) <=> 3-hydroxyoctadecanoyl-CoA(4-)  (intracellular)

4. R08273, EC 3.1.2.-
   H2O + (13Z,16Z)-Docosadi-13,16-enoyl-CoA <=> 2 H(+) + CoA + 13,16-Docosadienoic acid  (intracellular)
   Genes: HQ_RS01655 [HQ1319A] or HQ_RS02055 [HQ1399A]

5. R08188, EC 3.1.2.-
   H(+) + CoA + nervonate <=> (Z)-15-tetracosenoyl-CoA + H2O  (intracellular)
   Genes: HQ_RS01655 [HQ1319A] or HQ_RS02055 [HQ1399A]

6. R08187, EC 3.1.2.-
   H(+) + erucate + CoA <=> (13Z)-docos-13-enoyl-CoA + H2O  (intracellular)
   Genes: HQ_RS01655 [HQ1319A] or HQ_RS02055 [HQ1399A]

7. R08186, EC 3.1.2.-
   H(+) + CoA + gondoate <=> (11Z)-eicos-11-enoyl-CoA + H2O  (intracellular)
   Genes: HQ_RS01655 [HQ1319A] or HQ_RS02055 [HQ1399A]

8. R08185, EC 3.1.2.-
   H(+) + CoA + lignocerate <=> tetracosanoyl-CoA + H2O  (intracellular)
   Genes: HQ_RS01655 [HQ1319A] or HQ_RS02055 [HQ1399A]

9. R08184, EC 3.1.2.-
   H(+) + CoA + behenate <=> behenoyl-CoA + H2O  (intracellular)
   Genes: HQ_RS01655 [HQ1319A] or HQ_RS02055 [HQ1399A]

10. R08191, EC 3.1.2.-
   H2O + (7Z,10Z,13Z,16Z)-Docosatetraenoyl-CoA <=> 2 H(+) + CoA + adrenic acid  (intracellular)
   Genes: HQ_RS01655 [HQ1319A] or HQ_RS02055 [HQ1399A]

11. R08190, EC 3.1.2.-
   H2O + (11Z,14Z)-icosa-11,14-dienoyl-CoA <=> H(+) + eicosadienoate + CoA  (intracellular)
   Genes: HQ_RS01655 [HQ1319A] or HQ_RS02055 [HQ1399A]

12. R08189, EC 3.1.2.-
   H2O + (7Z,10Z,13Z,16Z,19Z)-Docosapentaenoyl-CoA <=> 2 H(+) + CoA + all-cis-7,10,13,16,19-docosapentaenoate  (intracellular)
   Genes: HQ_RS01655 [HQ1319A] or HQ_RS02055 [HQ1399A]

13. R08192, EC 3.1.2.-
   H2O + eicosatrienoyl-CoA <=> H(+) + CoA + eicosatrienoate  (intracellular)
   Genes: HQ_RS01655 [HQ1319A] or HQ_RS02055 [HQ1399A]

14. Palmitoyl-CoA hydrolase, EC 3.1.2.2, 3.1.2.22
   H2O + palmitoyl-CoA <=> H(+) + palmitate + CoA  (intracellular)
   Genes: MetaCyc_GJSR_339_MONOMER or MetaCyc_GJSR_424_MONOMER

Subsystem: Biosynthesis of unsaturated fatty acids